One subsystem of 1316408.3 (emmamglass/PATHGENN), a genome-scale metabolic model of Streptococcus sp. HSISM1: 16 reactions and 22 genes.
The model file names no subsystems; reactions are grouped by the subsystem or pathway that their identifiers have in BiGG, VMH, KEGG or MetaCyc, so a group may be only a fragment of its pathway.
The model names genes by KEGG entries, such as scf:Spaf_1471. These are probably homologs, not this organism's own genes.

1. 6-phosphoglucose dehydrogenase, EC 1.1.1.49
   NADP + beta-D-Glucose 6-phosphate ⇌ NADPH + H+ + 6-phospho-D-glucono-1-5-lactone  (cytosol)
   Genes: scf:Spaf_1471

2. 6-Phosphogluconolactonase, EC 3.1.1.31
   H2O + 6-phospho-D-glucono-1-5-lactone ⇌ 6-Phospho-D-gluconate + H+  (cytosol)
   Genes: scc:Spico_0154 or scf:Spaf_1413

3. Phosphogluconate Dehydrogenase (Decarboxylating), EC 1.1.1.351, 1.1.1.44
   NADP + 6-Phospho-D-gluconate ⇌ NADPH + CO2 + D-Ribulose5-phosphate  (cytosol)
   Genes: scp:HMPREF0833_11058 or snu:SPNA45_01674

4. Erythrose-4-Phosphate Epimerase, EC 5.1.3.1
   D-Ribulose5-phosphate ⇌ D-Xylulose5-phosphate  (cytosol)
   Genes: scp:HMPREF0833_11274

5. D-Xylulose 5-Phosphate D-Glyceraldehyde-3-Phosphate-Lyase (Adding Phosphate; Acetyl-Phosphate-Forming), EC 4.1.2.22, 4.1.2.9
   D-Xylulose5-phosphate + Phosphate → Glyceraldehyde3-phosphate + H2O + Acetylphosphate  (cytosol)
   Genes: scp:HMPREF0833_11145

6. Transketolase, EC 2.2.1.1
   D-Xylulose5-phosphate + alpha-D-Ribose 5-phosphate ⇌ Sedoheptulose7-phosphate + Glyceraldehyde3-phosphate  (cytosol)
   Genes: apv:Apar_0129

7. D-Fructose 6-phosphate:D-glyceraldehyde-3-phosphate glycolaldehyde transferase, EC 2.2.1.1
   D-Xylulose5-phosphate + D-Erythrose4-phosphate ⇌ Glyceraldehyde3-phosphate + 6-O-phosphonato-beta-D-fructofuranose  (cytosol)
   Genes: apv:Apar_0129

8. 2-Deoxy-D-Ribose-5-Phosphate Acetaldehyde-Lyase (D-Glyceraldehyde-3-Phosphate-Forming), EC 4.1.2.4
   deoxyribose-5-phosphate ⇌ Acetaldehyde + Glyceraldehyde3-phosphate  (cytosol)
   Genes: scf:Spaf_1221

9. D-Arabino-Hex-3-Ulose-6-Phosphate Isomerase, EC 5.3.1.27
   D-arabino-6-Phospho-hex-3-ulose ⇌ 6-O-phosphonato-beta-D-fructofuranose  (cytosol)
   Genes: erb:A4V01_19470

10. 5-phosphoribose isomerase, EC 5.3.1.6
   ribose-5-phosphate ⇌ D-Ribulose5-phosphate  (cytosol)
   Genes: scf:Spaf_0937

11. Phosphoglucomutase, EC 5.4.2.2, 5.4.2.7
   Ribose 1-phosphate ⇌ alpha-D-Ribose 5-phosphate  (cytosol)
   Genes: ssah:HSISS4_01102 or salx:SALLE_v1c03860 or scf:Spaf_0939 or scp:HMPREF0833_10457

12. Ribokinase, EC 2.7.1.15
   D-Ribose + ATP ⇌ ADP + H+ + ribose-5-phosphate  (cytosol)
   Genes: svi:Svir_18020 or mbj:KQ51_01759 or ecg:E2348C_0066

13. 5-phosphoribose pyrophosphorylase, EC 2.7.6.1
   ribose-5-phosphate + ATP ⇌ AMP + PRPP + H+  (cytosol)
   Genes: scp:HMPREF0833_10449 or scp:HMPREF0833_11495

14. ATP:(R)-glycerate 2-phosphotransferase, EC 2.7.1.-, 2.7.1.165, 2.7.1.31
   Glycerate + ATP ⇌ ADP + H+ + 2-Phospho-D-glycerate  (cytosol)
   Genes: caer:CSV91_07250 or scf:Spaf_1417

15. 2-Deoxy-D-ribose 1-phosphate 1,5-phosphomutase, EC 5.4.2.7
   deoxyribose-1-phosphate ⇌ deoxyribose-5-phosphate  (cytosol)
   Genes: scf:Spaf_0939

16. Deoxyribokinase, EC 2.7.1.15
   deoxyribose-5-phosphate + ADP + H+ ⇌ Thyminose + ATP  (cytosol)
   Genes: svi:Svir_18020 or mbj:KQ51_01759 or ecg:E2348C_0066

Subsystem: Pentose phosphate pathway